Glycolysis / Gluconeogenesis in Gordonia terrae
Subsystem of KBase model GCF_001698225.1, a genome-scale metabolic model of Gordonia terrae. It holds 18 reactions and 60 genes.
The model file names no subsystems; reactions are grouped by the subsystem or pathway that their identifiers have in BiGG, VMH, KEGG or MetaCyc, so a group may be only a fragment of its pathway.

1. D-Glyceraldehyde-3-phosphate:NAD+ oxidoreductase(phosphorylating) (rxn00781_c0), EC 1.2.1.12, 1.2.1.59
   NAD + Phosphate + Glyceraldehyde3-phosphate <-> NADH + H+ + 1,3-Bisphospho-D-glycerate  (cytosol)
   Genes: gap
   KEGG R01061

2. ATP:3-phospho-D-glycerate 1-phosphotransferase (rxn01100_c0), EC 2.7.2.3
   ATP + 3-Phosphoglycerate <-> ADP + 1,3-Bisphospho-D-glycerate  (cytosol)
   Genes: BCM27_RS12185
   KEGG R01512

3. 3-Phospho-D-glyceroyl phosphate phosphohydrolase (rxn01103_c0), EC 3.6.1.7
   H2O + 1,3-Bisphospho-D-glycerate -> Phosphate + H+ + 3-Phosphoglycerate  (cytosol)
   Genes: BCM27_RS10780
   KEGG R01515

4. 2-Phospho-D-glycerate 2,3-phosphomutase (rxn01106_c0), EC 5.4.2.1, 5.4.2.11, 5.4.2.12
   2-Phospho-D-glycerate <-> 3-Phosphoglycerate  (cytosol)
   Genes: BCM27_RS16430 and BCM27_RS05495
   KEGG R01518

5. GTP:oxaloacetate carboxy-lyase (adding GTP;phosphoenolpyruvate-forming) (rxn00305_c0), EC 4.1.1.32
   Oxaloacetate + GTP -> CO2 + GDP + Phosphoenolpyruvate  (cytosol)
   Genes: BCM27_RS23060
   KEGG R00431

6. ATP:pyruvate 2-O-phosphotransferase (rxn00148_c0), EC 2.7.1.40
   ATP + Pyruvate <-> ADP + Phosphoenolpyruvate + H+  (cytosol)
   Genes: pyk and pyk
   KEGG R00200

7. 2-phospho-D-glycerate hydro-lyase (phosphoenolpyruvate-forming) (rxn00459_c0), EC 4.2.1.11
   2-Phospho-D-glycerate <-> H2O + Phosphoenolpyruvate  (cytosol)
   Genes: eno
   KEGG R00658

8. (S)-Lactate:NAD+ oxidoreductase (rxn00499_c0), EC 1.1.1.27
   NAD + L-Lactate <-> NADH + Pyruvate + H+  (cytosol)
   Genes: BCM27_RS08430 and BCM27_RS05965 and BCM27_RS02595 and BCM27_RS23440
   KEGG R00703

9. pyruvate:thiamin diphosphate acetaldehydetransferase (decarboxylating) (rxn00011_c0), EC 1.2.4.1, 2.2.1.6, 4.1.1.1
   Pyruvate + TPP + H+ -> CO2 + 2-Hydroxyethyl-ThPP  (cytosol)
   Genes: (BCM27_RS12335 and ilvN and BCM27_RS20860 and BCM27_RS16665) or (aceE and BCM27_RS05570) or (BCM27_RS24765 and pdhA)
   KEGG R00014

10. 2-(alpha-Hydroxyethyl)thiamine diphosphate:lipoamide (rxn02342_c0), EC 1.2.4.1
   Lipoamide + 2-Hydroxyethyl-ThPP <-> TPP + S-Acetyldihydrolipoamide  (cytosol)
   Genes: (aceE and BCM27_RS05570) or (BCM27_RS24765 and pdhA)
   KEGG R03270

11. acetyl-CoA:enzyme N6-(dihydrolipoyl)lysine S-acetyltransferase (rxn01871_c0), EC 2.3.1.12
   Acetyl-CoA + Dihydrolipoamide <-> CoA + S-Acetyldihydrolipoamide  (cytosol)
   Genes: BCM27_RS24215
   KEGG R02569

12. D-glyceraldehyde-3-phosphate aldose-ketose-isomerase (rxn00747_c0), EC 5.3.1.1
   Glyceraldehyde3-phosphate <-> Glycerone-phosphate  (cytosol)
   Genes: tpiA
   KEGG R01015

13. Ethanol:NAD+ oxidoreductase (rxn00543_c0), EC 1.1.1.1, 1.1.1.71
   NAD + Ethanol <-> NADH + H+ + Acetaldehyde  (cytosol)
   Genes: BCM27_RS24145 and BCM27_RS04525 and BCM27_RS19720 and BCM27_RS23175 and BCM27_RS04430 and BCM27_RS04540 and BCM27_RS20710 and BCM27_RS04700 and mdo and BCM27_RS10065 and BCM27_RS23730 and BCM27_RS13390 and BCM27_RS16030
   KEGG R00754

14. Acetaldehyde:NAD+ oxidoreductase (rxn00506_c0), EC 1.2.1.3, 1.2.1.5
   H2O + NAD + Acetaldehyde -> NADH + Acetate + 2 H+  (cytosol)
   Genes: BCM27_RS01175 and BCM27_RS17650 and BCM27_RS08400 and BCM27_RS06140 and BCM27_RS05300 and exaC and BCM27_RS20550 and BCM27_RS04515 and BCM27_RS22020 and BCM27_RS19715 and BCM27_RS19145 and BCM27_RS12875 and BCM27_RS18990 and BCM27_RS04910 and BCM27_RS19825 and BCM27_RS23230 and BCM27_RS09440 and BCM27_RS02615 and BCM27_RS18915 and BCM27_RS20705 and BCM27_RS24180
   KEGG R00710

15. Acetate:CoA ligase (AMP-forming) (rxn00175_c0), EC 6.2.1.1
   ATP + CoA + Acetate <-> PPi + AMP + Acetyl-CoA + H+  (cytosol)
   Genes: acs and BCM27_RS17970
   KEGG R00235

16. alpha-D-Glucose 1-phosphate 1,6-phosphomutase (rxn00704_c0), EC 5.4.2.2, 5.4.2.5
   Glucose-1-phosphate <-> D-glucose-6-phosphate  (cytosol)
   Genes: pgm
   KEGG R08639

17. alpha-D-Glucose 6-phosphate ketol-isomerase (rxn01977_c0), EC 5.1.3.15, 5.3.1.9
   D-glucose-6-phosphate <-> beta-D-Glucose 6-phosphate  (cytosol)
   Genes: pgi
   KEGG R02739

18. beta-D-Glucose 6-phosphate ketol-isomerase (rxn02380_c0), EC 5.3.1.9
   beta-D-Glucose 6-phosphate <-> D-fructose-6-phosphate  (cytosol)
   Genes: pgi
   KEGG R03321

Genes: aceE, BCM27_RS05570, BCM27_RS24765, pdhA, pyk, gap, BCM27_RS01175, BCM27_RS17650, BCM27_RS08400, BCM27_RS06140, BCM27_RS05300, exaC, BCM27_RS20550, BCM27_RS04515, BCM27_RS22020, BCM27_RS19715, BCM27_RS19145, BCM27_RS12875, BCM27_RS18990, BCM27_RS04910, BCM27_RS19825, BCM27_RS23230, BCM27_RS09440, BCM27_RS02615, BCM27_RS18915, BCM27_RS20705, BCM27_RS24180, BCM27_RS23060, pgi, BCM27_RS08430, BCM27_RS05965, BCM27_RS02595, BCM27_RS23440, tpiA, BCM27_RS24215, BCM27_RS12185, BCM27_RS16430, BCM27_RS05495, BCM27_RS10780, BCM27_RS24145, BCM27_RS04525, BCM27_RS19720, BCM27_RS23175, BCM27_RS04430, BCM27_RS04540, BCM27_RS20710, BCM27_RS04700, mdo, BCM27_RS10065, BCM27_RS23730, BCM27_RS13390, BCM27_RS16030, BCM27_RS12335, ilvN, BCM27_RS20860, BCM27_RS16665, eno, acs, BCM27_RS17970, pgm